Pyruvate metabolism in Mycobacterium abscessus M115
Subsystem of AGORA2 Mycobacterium abscessus M115, a genome-scale metabolic model of Mycobacterium abscessus M115, version 2.01. It holds 11 reactions and 24 genes.
Reactions are grouped by the subsystem they have in other AGORA2 strains.

1. aldehyde dehydrogenase (aminoacetaldehyde, nad[c]), EC 1.2.1.3
   Aminoacetaldehyde + H2O + NAD+ <=> Glycine + 2 H+ + NADH  (cytoplasm)
   Genes: UUM_RS0102600 or UUM_RS0109775 or UUM_RS0100245 or UUM_RS0106665 or UUM_RS0120795 or UUM_RS0100840 or UUM_RS0100540 or UUM_RS0110340 or UUM_RS0107250

2. 2-Oxogluterate synthase, EC 1.2.4.2, 1.8.1.4, 2.3.1.61
   CO2 + NADH + Succinyl-CoA => 2-Oxoglutarate + CoA + NAD+  (cytoplasm)
   Genes: UUM_RS0117210 or UUM_RS0117210

3. alcohol dehydrogenase (glycerol), EC 1.1.1.1
   D-Glyceraldehyde + H+ + NADH <=> Glycerol + NAD+  (cytoplasm)
   Genes: UUM_RS0101260 or UUM_RS0100475 or UUM_RS0113045 or UUM_RS0107305 or UUM_RS0111400

4. Dihydroxyacetone phosphotransferase, EC 2.7.1.121
   glycerone + Phosphoenolpyruvate => Dihydroxyacetone phosphate + Pyruvate  (cytoplasm)
   Genes: UUM_RS0119550

5. pyruvate oxidase, EC 1.2.2.2
   H2O + Pyruvate + Ubiquinone-8 => Acetate + CO2 + Ubiquinol-8  (cytoplasm)
   Genes: UUM_RS0120200

6. acetate kinase, EC 2.7.2.1
   Acetate + ATP <=> Acetyl phosphate + ADP  (cytoplasm)
   Genes: UUM_RS0102155

7. acylphosphatase (2), EC 3.6.1.7
   Acetyl phosphate + H2O => Acetate + H+ + phosphate  (cytoplasm)
   Genes: UUM_RS1000000126355

8. phosphotransacetylase, EC 2.3.1.8
   Acetyl-CoA + phosphate <=> Acetyl phosphate + CoA  (cytoplasm)
   Genes: UUM_RS0102150

9. Lactaldehyde Dehydrogenase, EC 1.2.1.22
   H2O + (S)-lactaldehyde + NAD+ => 2 H+ + L-lactate + NADH  (cytoplasm)
   Genes: UUM_RS0105165

10. Hydroxyacylglutathione Hydrolase, EC 3.1.2.6
   H2O + (R)-S-lactoylglutathionate(1-) => Reduced glutathione + H+ + D-lactate  (cytoplasm)
   Genes: UUM_RS0109940 or UUM_RS0102400

11. Lactoylglutathione Lyase, EC 4.4.1.5
   Reduced glutathione + methylglyoxal => (R)-S-lactoylglutathionate(1-)  (cytoplasm)
   Genes: UUM_RS0111330